Inositol phosphate metabolism in an organism or community that the file does not name
Subsystem of BOFsensitivity_HTf1 (jdtibochab/sensitivityAnalysis), a genome-scale metabolic model of an organism or community that the file does not name. It holds 19 reactions and 9 genes.

1. inositol-tetrakisphosphate 1-kinase (ITK1K), EC 2.7.1.134
   ATP + H+ + 1D-myo-Inositol 3,4,5,6-tetrakisphosphate => ADP + 1D-myo-Inositol 1,3,4,5,6-pentakisphosphate  (cytoplasm)
   Genes: genemark_Scaffold_1014-abinit-gene-0.15
   Note: No references. Subcellular localization prediction methods indicate that the reaction most likely takes place in the nucleus, but the nucleus is not being modelled, so the reaction is placed in the cytoplasm. Gene matches with C. variabilis and C. subellipsoidea were identified. Reaction from C. reinhardtii.

2. 1D-myo-Inositol 1-phosphate phosphohydrolase (MI1PP), EC 3.1.3.25
   H2O + 1D-myo-Inositol 1-phosphate => myo-Inositol + Phosphate  (cytoplasm)
   Genes: (maker_Scaffold_240-augustus-gene-0.238) or (maker_Scaffold_117-snap-gene-0.87)
   Note: No references. Subcellular localization prediction methods indicate that the reactions most likely takes place in the cytoplasm. Gene matches with C. variabilis and C. subellipsoidea were identified. Reactions from C. reinhardtii.

3. myo-Inositol:oxygen oxidoreductase (MIOOR), EC 1.13.99.1
   myo-Inositol + O2 => D-Glucuronate + H+ + H2O  (cytoplasm)
   Genes: augustus_masked_Scaffold_78-abinit-gene-0.10
   Note: No references. Subcellular localization prediction methods indicate that the reaction most likely takes place in the nucleus, but the nucleus is not being modelled, so the reaction is placed in the cytoplasm. A gene match with C. subellipsoidea was identified. Reaction from C. reinhardtii.

4. myo-inositol-3-phosphate synthase (g6p-A) (MI3PSA), EC 5.5.1.4
   alpha-D-glucose 6 phosphate => 1D-myo-Inositol 3-phosphate  (cytoplasm)
   Genes: maker_Scaffold_1520-augustus-gene-0.41
   Note: No references. Subcellular localization prediction methods indicate that the reactions most likely takes place in the cytoplasm. Gene matches with C. variabilis and C. subellipsoidea were identified. Reactions from C. reinhardtii.

5. 1D-myo-Inositol 3-phosphate phosphohydrolase (MI3PP), EC 3.1.3.25
   H2O + 1D-myo-Inositol 3-phosphate => myo-Inositol + Phosphate  (cytoplasm)
   Genes: (maker_Scaffold_240-augustus-gene-0.238) or (maker_Scaffold_117-snap-gene-0.87)
   Note: No references. Subcellular localization prediction methods indicate that the reactions most likely takes place in the cytoplasm. Gene matches with C. variabilis and C. subellipsoidea were identified. Reactions from C. reinhardtii.

6. myo-inositol-3-phosphate synthase (g6p-B) (MI3PSB), EC 5.5.1.4
   beta-D-glucose 6-phosphate => 1D-myo-Inositol 3-phosphate  (cytoplasm)
   Genes: maker_Scaffold_1520-augustus-gene-0.41
   Note: No references. Subcellular localization prediction methods indicate that the reactions most likely takes place in the cytoplasm. Gene matches with C. variabilis and C. subellipsoidea were identified. Reactions from C. reinhardtii.

7. methylmalonate-semialdehyde dehydrogenase (acylating) (MMSD), EC 1.2.1.27
   CoA [mitochondria] + Malonate semialdehyde [cytoplasm] + NAD+ [mitochondria] => Acetyl-CoA [mitochondria] + CO2 [mitochondria] + NADH [mitochondria]
   Genes: genemark_Scaffold_1312-abinit-gene-0.9

8. ATP:1D-myo-inositol-1,3,4-trisphosphate 6-phosphotransferase (AMI3TP), EC 2.7.1.134
   ATP + 1D-myo-Inositol 1,3,4-trisphosphate => ADP + H+ + 1D-myo-Inositol 1,3,4,6-tetrakisphosphate  (cytoplasm)
   Genes: genemark_Scaffold_1014-abinit-gene-0.15
   Note: No references. Subcellular localization prediction methods indicate that the reaction most likely takes place in the nucleus, but the nucleus is not being modelled, so the reaction is placed in the cytoplasm. Gene matches with C. variabilis and C. subellipsoidea were identified. Reaction from C. reinhardtii.

9. inositol-tetrakisphosphate 5-kinase (ITKK), EC 2.7.1.140
   ATP + H+ + 1D-myo-Inositol 1,3,4,6-tetrakisphosphate => ADP + 1D-myo-Inositol 1,3,4,5,6-pentakisphosphate  (cytoplasm)
   Genes: genemark_Scaffold_1858-abinit-gene-0.6
   Note: No references. Subcellular localization prediction methods were unable to determine the compartment in chich the reaction takes place. Therefore, the reaction is placed in the cytoplasm along with its neighboring reactions. Gene matches with C. variabilis, C. subellipsoidea, and C. reinhardtii were identified. Reaction from C. reinhardtii.

10. ATP:1D-myo-Inositol 1,4,5,6-tetrakisphosphate phosphotransferase (AMITKP), EC 2.7.1.151
   ATP + H+ + 1D-myo-Inositol 1,4,5,6-tetrakisphosphate => ADP + 1D-myo-Inositol 1,3,4,5,6-pentakisphosphate  (cytoplasm)
   Genes: genemark_Scaffold_1858-abinit-gene-0.6
   Note: No references. Subcellular localization prediction methods were unable to determine the compartment in which the reaction takes place. Therefore, the reaction is placed in the cytoplasm along with its neighboring reactions. Gene matches with C. variabilis, C. subellipsoidea, and C. reinhardtii were identified. Reaction from C. reinhardtii.

11. ATP:1D-myo-inositol-1,4,5-trisphosphate 6-phosphotransferase (AMITP), EC 2.7.1.151
   ATP + 1D-myo-Inositol 1,4,5-trisphosphate => ADP + H+ + 1D-myo-Inositol 1,4,5,6-tetrakisphosphate  (cytoplasm)
   Genes: genemark_Scaffold_1858-abinit-gene-0.6
   Note: No references. Subcellular localization prediction methods were unable to determine the compartment in which the reaction takes place. Therefore, the reaction is placed in the cytoplasm along with its neighboring reactions. Gene matches with C. variabilis, C. subellipsoidea, and C. reinhardtii were identified. Reaction from C. reinhardtii.

12. D-myo-Inositol-3,4-bisphosphate 4-phosphohydrolase (IBPH), EC 3.1.3.66
   H2O + 1D-myo-Inositol 3,4-bisphosphate => 1D-myo-Inositol 3-phosphate + Phosphate  (cytoplasm)
   Note: Chlorella vulgaris is able to produce phosphatidylinositol

13. D-myo-Inositol 1,3,4,5-tetrakisphosphate 5-phosphohydrolase (ITKPH), EC 3.1.3.56
   H2O + 1D-myo-Inositol 1,3,4,5-tetrakisphosphate => 1D-myo-Inositol 1,3,4-trisphosphate + Phosphate  (cytoplasm)
   Genes: (genemark_Scaffold_1794-abinit-gene-0.2) or (maker_Scaffold_2665-augustus-gene-0.24)

14. inositol-tetrakisphosphate 1-kinase (ITKPK), EC 2.7.1.134
   ATP + 1D-myo-Inositol 1,3,4-trisphosphate => ADP + H+ + 1D-myo-Inositol 1,3,4,5-tetrakisphosphate  (cytoplasm)
   Genes: genemark_Scaffold_1014-abinit-gene-0.15
   Note: No references. Subcellular localization prediction methods indicate that the reaction most likely takes place in the nucleus, but the nucleus is not being modelled, so the reaction is placed in the cytoplasm. Gene matches with C. variabilis and C. subellipsoidea were identified. Reaction from KEGG.

15. D-myo-Inositol 1,3,4,5-tetrakisphosphate 3-phosphohydrolase (MITKP), EC 3.1.3.62
   H2O + 1D-myo-Inositol 1,3,4,5-tetrakisphosphate => 1D-myo-Inositol 1,4,5-trisphosphate + Phosphate  (cytoplasm)
   Note: Chlorella vulgaris is able to produce phosphatidylinositol which is related to the end products of this pathway

16. D-myo-Inositol-1,4,5-trisphosphate 5-phosphohydrolase (MITP), EC 3.1.3.56
   H2O + 1D-myo-Inositol 1,4,5-trisphosphate => 1D-myo-Inositol 1,4-bisphosphate + Phosphate  (cytoplasm)
   Note: Chlorella vulgaris is able to produce phosphatidylinositol which is related to the end products of this pathway

17. D-myo-Inositol-1,4-bisphosphate 1-phosphohydrolase (MIBP), EC 3.1.3.57
   H2O + 1D-myo-Inositol 1,4-bisphosphate => 1D-myo-Inositol 4-phosphate + Phosphate  (cytoplasm)
   Genes: maker_Scaffold_240-augustus-gene-0.238

18. 1D-myo-Inositol 4-phosphate phosphohydrolase (MI4PP), EC 3.1.3.25
   H2O + 1D-myo-Inositol 4-phosphate => myo-Inositol + Phosphate  (cytoplasm)
   Genes: (maker_Scaffold_240-augustus-gene-0.238) or (maker_Scaffold_117-snap-gene-0.87)
   Note: No references. Subcellular localization prediction methods indicate that the reactions most likely takes place in the cytoplasm. Gene matches with C. variabilis and C. subellipsoidea were identified. Reactions from C. reinhardtii.

19. D-myo-Inositol 1,3,4-trisphosphate 1-phosphohydrolase (ITPH), EC 3.1.3.57
   H2O + 1D-myo-Inositol 1,3,4-trisphosphate => 1D-myo-Inositol 3,4-bisphosphate + Phosphate  (cytoplasm)
   Genes: maker_Scaffold_240-augustus-gene-0.238

Genes: genemark_Scaffold_1014-abinit-gene-0.15, genemark_Scaffold_1858-abinit-gene-0.6, genemark_Scaffold_1794-abinit-gene-0.2, maker_Scaffold_2665-augustus-gene-0.24, maker_Scaffold_240-augustus-gene-0.238, maker_Scaffold_117-snap-gene-0.87, maker_Scaffold_1520-augustus-gene-0.41, augustus_masked_Scaffold_78-abinit-gene-0.10, genemark_Scaffold_1312-abinit-gene-0.9